blankName (kaist-sbml/BtaSBML2964): Glycerophospholipid metabolism
Organism: Homo sapiens
97 reactions and 102 genes.

1. ATP:glycerol 3-phosphotransferase (MAR00448), EC 2.7.1.30
   ATP + glycerol → ADP + H+ + sn-glycerol-3-phosphate  (mitochondria)
   Genes: GK5 or GK
   Evidence: PMID 6316940

2. acyl-CoA:sn-glycerol-3-phosphate 1-O-acyltransferase (MAR00579), EC 2.3.1.15
   sn-glycerol-3-phosphate + acyl-CoA pool → CoA + 1-acylglycerol-3P pool  (mitochondria)
   Genes: GPAM or GPAT4 or GPAT2
   Evidence: PMID 12573444, 17170135, 17389595

3. acyl-CoA:1-acyl-sn-glycerol-3-phosphate 2-O-acyltransferase (MAR00580), EC 2.3.1.51
   1-acylglycerol-3P pool + acyl-CoA pool → CoA + phosphatidate-CL pool  (mitochondria)
   Genes: ABHD5 or AGPAT4 or MBOAT2 or AGPAT5 or AGPAT3 or AGPAT2 or MBOAT1 or LCLAT1 or AGPAT1
   Evidence: PMID 16620771

4. MAR00581, EC 2.7.7.41
   CTP + H+ + phosphatidate-CL pool → CDP-diacylglycerol-CL pool + PPi  (mitochondria)
   Genes: CDS2 or CDS1
   Evidence: PMID 1330695, 9115637

5. MAR00582, EC 2.7.8.5
   CDP-diacylglycerol-CL pool + sn-glycerol-3-phosphate → CMP + H+ + PGP-CL pool  (mitochondria)
   Genes: PGS1
   Evidence: PMID 10799718, 12531542, 566612

6. MAR00584, EC 3.1.3.27
   H2O + PGP-CL pool → PG-CL pool + Pi  (mitochondria)
   Evidence: PMID 10799718, 12531542, 566612

7. CDP-diacylglycerol:phosphatidylglycerol 3-phosphatidyltransferase (MAR00586), EC 2.7.8.-
   CDP-diacylglycerol-CL pool + PG-CL pool → CL pool + CMP + H+  (mitochondria)
   Genes: CRLS1
   Evidence: PMID 10799718, 12531542, 1550861, 566612, 7833797

8. sn-Glycerol-3-phosphate:NAD+ 2-oxidoreductase (MAR00481), EC 1.1.1.8
   DHAP + H+ + NADH → NAD+ + sn-glycerol-3-phosphate  (peroxisome)
   Genes: GPD1L or GPD1
   Evidence: PMID 17045662, 7772607

9. CDPglycerol phosphoglycerohydrolase (MAR00484)
   CDP-glycerol + H2O ⇌ CMP + 2 H+ + sn-glycerol-3-phosphate  (cytosol)
   Genes: ADPRM

10. sn-glycerol 3-phosphate:quinone oxidoreductase (MAR00483), EC 1.1.5.3
   sn-glycerol-3-phosphate [cytosol] + ubiquinone [mitochondria] → DHAP [cytosol] + ubiquinol [mitochondria]
   Genes: GPD2
   Evidence: PMID 11955283, 2115809, 2923620, 3338458, 340460, 8401296, 8549872, 8579375, 9171333, 9244403, 9559543

11. sn-Glycerol-3-phosphate:NADP+ 2-oxidoreductase (MAR00478), EC 1.1.1.94
   DHAP + H+ + NADPH → NADP+ + sn-glycerol-3-phosphate  (cytosol)
   Genes: GPD1
   Evidence: PMID 16460752

12. sn-Glycerol-3-phosphate:(acceptor) 2-oxidoreductase (MAR00482), EC 1.1.5.3
   FAD + sn-glycerol-3-phosphate → DHAP + FADH2  (cytosol)
   Genes: GPD2

13. sn-Glycerol-3-phosphate:NAD+ 2-oxidoreductase (MAR00479), EC 1.1.1.8
   DHAP + H+ + NADH → NAD+ + sn-glycerol-3-phosphate  (cytosol)
   Genes: GPD1L or GPD1
   Evidence: PMID 17045662, 7772607

14. Phosphatidyl-CMP: Glycerophosphate Phosphatidyltransferase (MAR01615), EC 2.7.8.11
   sn-glycerol-3-phosphate + CDP-diacylglycerol-CL pool → CMP + H+ + PGP-CL pool  (cytosol)
   Genes: PGS1
   Evidence: PMID 10799718

15. Phosphatidylglycerol Phosphate Phosphatase (Homo Sapiens) (MAR01612), EC 3.1.3.27
   H2O + PGP-CL pool → Pi + PG-CL pool  (cytosol)
   Genes: PTPMT1
   Evidence: PMID 10799718

16. Cardiolipin Synthase (Homo Sapiens) (MAR00129), EC 2.3.1.21
   PG-CL pool + CDP-diacylglycerol-CL pool → CL pool + CMP + H+  (cytosol)
   Genes: CRLS1
   Evidence: PMID 10799718

17. Alkaline Phosphatase (MAR00068), EC 3.1.3.1
   DHAP + H2O → Pi + glycerone  (cytosol)
   Genes: ALPL or ALPI [LOC100125266]
   Evidence: PMID 3042787

18. acyl-CoA:1-acyl-sn-glycerol-3-phosphate 2-O-acyltransferase (MAR00589), EC 2.3.1.51
   1-acylglycerol-3P pool + acyl-CoA pool → CoA + phosphatidate-LD-PC pool  (cytosol)
   Genes: ABHD5 or AGPAT4 or MBOAT2 or AGPAT5 or AGPAT3 or AGPAT2 or MBOAT1 or LCLAT1 or AGPAT1
   Evidence: PMID 16620771

19. 1,2-diacyl-sn-glycerol 3-phosphate phosphohydrolase (MAR00597), EC 3.1.3.4
   H2O + phosphatidate-LD-PC pool → 1,2-diacylglycerol-LD-PC pool + Pi  (cytosol)
   Genes: PLPP1 or LPIN2 or PLPPR2 or PLPPR4 or PLPPR3 or LPIN3 or LPIN1 or PLPP2 or PLPP3 or PLPP4
   Evidence: PMID 8403799, 9370313

20. MAR00625, EC 2.7.8.2
   1,2-diacylglycerol-LD-PC pool + CDP-choline → CMP + H+ + PC-LD pool  (cytosol)
   Genes: CHPT1 or CEPT1
   Evidence: PMID 3029085, 6295501

21. MAR00623, EC 2.7.8.29
   PC-LD pool + serine → choline + PS-LD pool  (cytosol)
   Genes: PTDSS1
   Evidence: PMID 10718344, 10600531

22. ATP:choline phosphotransferase (MAR00636), EC 2.7.1.32
   ATP + choline → ADP + H+ + phosphocholine  (cytosol)
   Genes: CHKB or CHKA
   Evidence: PMID 11964179, 1618328, 199433, 9370318

23. CTP:choline-phosphate cytidylyltransferase (MAR00638), EC 2.7.7.15
   CTP + H+ + phosphocholine → CDP-choline + PPi  (cytosol)
   Genes: PCYT1B or PCYT1A
   Evidence: PMID 10480912, 2557076, 8385107, 9593753

24. MAR00468, EC 2.7.8.2
   1,2-diacylglycerol-bile-PC pool + CDP-choline → bile-PC pool + CMP + H+  (cytosol)
   Genes: CHPT1 or CEPT1
   Evidence: PMID 3029085, 6295501

25. Phosphocholine phosphohydrolase (MAR08424), EC 3.1.3.75
   H2O + phosphocholine → choline + Pi  (cytosol)
   Genes: PHOSPHO1

26. Acetyl-CoA:choline O-acetyltransferase (MAR00640), EC 2.3.1.6
   acetyl-CoA + choline → acetylcholine + CoA  (cytosol)
   Genes: CHAT

27. Acetylcholine aectylhydrolase (MAR00641), EC 3.1.1.7, 3.1.1.8
   acetylcholine + H2O → acetate + choline + H+  (cytosol)
   Genes: ACHE or BCHE

28. Phsophatidyl-L-serine carboxy-lyase (MAR00627), EC 4.1.1.65
   H+ + PS-LD pool → CO2 + PE-LD pool  (cytosol)
   Genes: PISD

29. L-1-phosphatidylethanolamine:L-serine phosphatidyltransferase (MAR00622), EC 2.7.8.29
   PE-LD pool + serine → ethanolamine + PS-LD pool  (cytosol)
   Genes: PTDSS2
   Evidence: PMID 15052332

30. ethanolamine ammonia-lyase (acetaldehyde-forming) (MAR00647), EC 4.3.1.7
   ethanolamine → acetaldehyde + H+ + NH3  (cytosol)

31. ATP:ethanolamine O-phosphotransferase (MAR00648), EC 2.7.1.82
   ATP + ethanolamine → ADP + ethanolamine-phosphate + H+  (cytosol)
   Genes: CHKB or CHKA or ETNK1 or ETNK2
   Evidence: PMID 216713, 9370318

32. Phosphoethanolamine phosphohydrolase (MAR00649), EC 3.1.3.75
   ethanolamine-phosphate + H2O → ethanolamine + Pi  (cytosol)
   Genes: PHOSPHO1
   Evidence: PMID 14983068

33. CTP:ethanolamine-phosphate cytidylyltransferase (MAR00651), EC 2.7.7.14
   CTP + ethanolamine-phosphate + H+ → CDP-ethanolamine + PPi  (cytosol)
   Genes: PCYT2
   Evidence: PMID 8385107

34. CDPethanolamine:1,2-diacylglycerol ethanolaminephosphotransferase (MAR00614), EC 2.7.8.1
   1,2-diacylglycerol-LD-PE pool + CDP-ethanolamine → CMP + H+ + PE-LD pool  (cytosol)
   Genes: CEPT1 or SELENOI
   Evidence: PMID 17132865

35. phosphatidylethanolamine phosphatidohydrolase (MAR00642), EC 3.1.4.4
   H2O + PE-LD pool → ethanolamine + H+ + phosphatidate-LD-PE pool  (cytosol)
   Genes: PLD1 or PLD3 or PLD2 or PLD4
   Evidence: PMID 1869526

36. 1,2-diacyl-sn-glycerol 3-phosphate phosphohydrolase (MAR00598), EC 3.1.3.4
   H2O + phosphatidate-LD-PE pool → 1,2-diacylglycerol-LD-PE pool + Pi  (cytosol)
   Genes: PLPP1 or LPIN2 or PLPPR2 or PLPPR4 or PLPPR3 or LPIN3 or LPIN1 or PLPP2 or PLPP3 or PLPP4
   Evidence: PMID 8403799, 9370313

37. phosphatidylethanolamine 2-acylhydrolase (MAR00643), EC 3.1.1.4
   H2O + PE-LD pool → 1-acyl-PE pool + H+ + fatty acid pool  (cytosol)
   Genes: PLA2G10 [LOC613966] or PLA2G3 or PLA2G4A or PLA2G2D [PLA2G2D4] or PLA2G12A or PLA2G5 or PLA2G12B or PLA2G2F or PLA2G4D or PLB1 or PLA2G4F or PLA2G4B or PLA2G1B or PLAAT3 [PLA2G16] or PLA2G6 or PLA2G2C or PLA2G4E or PLA2G2A [LOC521383] or PLA2G2E

38. Acyl-CoA:1-acyl-sn-glycero-3-phosphoethanolamine O-acyltransferase (MAR00644), EC 2.3.1.23
   1-acyl-PE pool + acyl-CoA pool → CoA + PE-LD pool  (cytosol)
   Genes: LPCAT2 or LPCAT3 or LPCAT1 or LPCAT4

39. 1-Acyl-sn-glycero-3-phosphoethanolamine aldehydohydrolase (MAR00645), EC 3.1.1.5
   1-acyl-PE pool + H2O → H+ + sn-glycerol-3-PE + fatty acid pool  (cytosol)
   Genes: LYPLA2 or PNPLA6 or PLA2G4A or LYPLA1 or PNPLA7 or PNPLA8 or PLB1 or ASPG or CLCF1

40. sn-Glycero-3-phosphoethanolamine glycerophosphohydrolase (MAR00646), EC 3.1.4.2
   H2O + sn-glycerol-3-PE → ethanolamine + H+ + sn-glycerol-3-phosphate  (cytosol)
   Genes: GPCPD1

41. MAR07597
   alkyl-glycerone-3-phosphate + 2 H+ + NADPH + fatty acid pool → 2-acyl-1-alkyl-sn-glycero-3-phosphate + H2O + NADP+  (cytosol)

42. CDPethanolamine:1,2-diacylglycerol ethanolaminephosphotransferase (MAR00615), EC 2.7.8.1
   1,2-diacylglycerol-LD-PS pool + CDP-ethanolamine → CMP + H+ + PE-PS-LD pool  (cytosol)
   Genes: CEPT1 or SELENOI
   Evidence: PMID 17132865

43. Phsophatidyl-L-serine carboxy-lyase (MAR00616), EC 4.1.1.65
   CO2 + PE-PS-LD pool → H+ + PS-LD pool  (cytosol)
   Genes: PISD
   Evidence: PMID 15052332, 6859873, 9211308

44. MAR00660, EC 3.1.4.4
   H2O + PS-LD pool → H+ + phosphatidate-LD-PS pool + serine  (cytosol)
   Genes: PLD1 or PLD3 or PLD2 or PLD4
   Evidence: PMID 11182251

45. 1,2-diacyl-sn-glycerol 3-phosphate phosphohydrolase (MAR00599), EC 3.1.3.4
   H2O + phosphatidate-LD-PS pool → 1,2-diacylglycerol-LD-PS pool + Pi  (cytosol)
   Genes: PLPP1 or LPIN2 or PLPPR2 or PLPPR4 or PLPPR3 or LPIN3 or LPIN1 or PLPP2 or PLPP3 or PLPP4
   Evidence: PMID 8403799, 9370313

46. S-Adenosyl-L-methionine:ethanolamine-phosphate N-methyltransferase (MAR04627), EC 2.1.1.103
   ethanolamine-phosphate + SAM → H+ + N-methylethanolamine-phosphate + SAH  (cytosol)
   Genes: CYP27A1
   Evidence: PMID 2403362

47. S-Adenosyl-L-methionine:methylethanolamine phosphate N-methyltransferase (MAR04838), EC 2.1.1.103
   N-methylethanolamine-phosphate + SAM → 2 H+ + phosphodimethylethanolamine + SAH  (cytosol)
   Genes: CYP27A1
   Evidence: PMID 2403362

48. S-Adenosyl-L-methionine:phosphodimethylethanolamine N-methyltransferase (MAR04839), EC 2.1.1.103
   phosphodimethylethanolamine + SAM → phosphocholine + SAH  (cytosol)
   Genes: CYP27A1
   Evidence: PMID 2403362

49. phosphatidylcholine phosphatidohydrolase (MAR00629), EC 3.1.4.4
   H2O + PC-LD pool → choline + H+ + phosphatidate-LD-PC pool  (cytosol)
   Genes: PLD1 or PLD3 or PLD2 or PLD4 or PLD6
   Evidence: PMID 10425394, 10818442, 1869526

50. phosphatidylcholine 2-acylhydrolase (MAR00630), EC 3.1.1.4
   H2O + PC-LD pool → 2-lysolecithin pool + H+ + fatty acid pool  (cytosol)
   Genes: PLA2G10 [LOC613966] or PLA2G3 or PLA2G4A or PLA2G2D [PLA2G2D4] or PLA2G12A or PLA2G5 or PLA2G12B or PLA2G2F or PLA2G4D or PLB1 or PLA2G4F or PLA2G4B or PLA2G1B or PLAAT3 [PLA2G16] or PLA2G6 or PLA2G2C or PLA2G4E or PLA2G2A [LOC521383] or PLA2G2E
   Evidence: PMID 11275266, 14744027, 7356635

51. Acyl-CoA:1-acyl-sn-glycero-3-phosphocholine O-acyltransferase (MAR00632), EC 2.3.1.23
   2-lysolecithin pool + acyl-CoA pool → CoA + PC-LD pool  (cytosol)
   Genes: LPCAT2 or LPCAT3 or LPCAT1 or LPCAT4

52. Phosphatidylcholine:sterol O-acyltransferase (MAR00634), EC 2.3.1.43
   cholesterol + PC-LD pool → 2-lysolecithin pool + cholesterol-ester pool  (cytosol)
   Genes: LCAT
   Evidence: PMID 4335615, 4340992, 9829992

53. 1-Acyl-sn-glycero-3-phosphocholine acylhydrolase (MAR00633), EC 3.1.1.5
   2-lysolecithin pool + H2O → H+ + sn-glycerol-3-PC + fatty acid pool  (cytosol)
   Genes: LYPLA2 or PNPLA6 or PLA2G4A or LYPLA1 or PNPLA7 or PNPLA8 or PLB1 or ASPG or CLCF1

54. sn-Glycero-3-phosphocholine glycerophosphohydrolase (MAR00635), EC 3.1.4.2
   H2O + sn-glycerol-3-PC → choline + H+ + sn-glycerol-3-phosphate  (cytosol)
   Genes: GPCPD1

55. sn-Glycero-3-phosphocholine cholinephosphohydrolase (MAR09805), EC 3.1.4.38
   H2O + sn-glycerol-3-PC → glycerol + H+ + phosphocholine  (cytosol)
   Genes: ENPP6

56. ATP:glycerol 3-phosphotransferase (MAR00450), EC 2.7.1.30
   ATP + glycerol → ADP + H+ + sn-glycerol-3-phosphate  (cytosol)
   Genes: GK5 or GK
   Evidence: PMID 15845384, 6316940

57. Glycerophosphocholine Phosphodiesterase (MAR09951), EC 3.1.4.2
   H2O + sn-glycerol-3-PC → choline + H+ + Glycerol 2-Phosphate  (cytosol)
   Genes: GPCPD1
   Evidence: PMID 182119, 3829393

58. acyl-CoA:1-acyl-sn-glycerol-3-phosphate 2-O-acyltransferase (MAR00590), EC 2.3.1.51
   1-acylglycerol-3P pool + acyl-CoA pool → CoA + phosphatidate-LD-PE pool  (cytosol)
   Genes: ABHD5 or AGPAT4 or MBOAT2 or AGPAT5 or AGPAT3 or AGPAT2 or MBOAT1 or LCLAT1 or AGPAT1
   Evidence: PMID 16620771

59. acyl-CoA:1-acyl-sn-glycerol-3-phosphate 2-O-acyltransferase (MAR00591), EC 2.3.1.51
   1-acylglycerol-3P pool + acyl-CoA pool → CoA + phosphatidate-LD-PS pool  (cytosol)
   Genes: ABHD5 or AGPAT4 or MBOAT2 or AGPAT5 or AGPAT3 or AGPAT2 or MBOAT1 or LCLAT1 or AGPAT1
   Evidence: PMID 16620771

60. acyl-CoA:1-acyl-sn-glycerol-3-phosphate 2-O-acyltransferase (MAR00592), EC 2.3.1.51
   1-acylglycerol-3P pool + acyl-CoA pool → CoA + phosphatidate-LD-PI pool  (cytosol)
   Genes: ABHD5 or AGPAT4 or MBOAT2 or AGPAT5 or AGPAT3 or AGPAT2 or MBOAT1 or LCLAT1 or AGPAT1
   Evidence: PMID 16620771

61. 1,2-diacyl-sn-glycerol 3-phosphate phosphohydrolase (MAR00600), EC 3.1.3.4
   H2O + phosphatidate-LD-PI pool → 1,2-diacylglycerol-LD-PI pool + Pi  (cytosol)
   Genes: PLPP1 or LPIN2 or PLPPR2 or PLPPR4 or PLPPR3 or LPIN3 or LPIN1 or PLPP2 or PLPP3 or PLPP4
   Evidence: PMID 8403799, 9370313

62. CTP:phosphatidate cytidyltransferase (MAR00607), EC 2.7.7.41
   CDP-diacylglycerol-LD-PI pool + PPi ⇌ CTP + H+ + phosphatidate-LD-PI pool  (cytosol)
   Genes: CDS2 or CDS1
   Evidence: PMID 1330695, 9370329

63. Phosphatidate Cytidylyltransferase (MAR00121), EC 2.7.7.41
   CTP + H+ + phosphatidate-LD-PI pool → CDP-diacylglycerol-LD-PI pool + PPi  (cytosol)
   Genes: CDS2 or CDS1

64. CDP-diacylglycerol:myo-inositol 3-phosphatidyltransferase (MAR00610), EC 2.7.8.11
   CDP-diacylglycerol-LD-PI pool + inositol → CMP + H+ + PI pool  (cytosol)
   Genes: CDIPT
   Evidence: PMID 9370331

65. acyl-CoA:1-acyl-sn-glycerol-3-phosphate 2-O-acyltransferase (MAR00593), EC 2.3.1.51
   1-acylglycerol-3P pool + acyl-CoA pool → CoA + phosphatidate-LD-SM pool  (cytosol)
   Genes: ABHD5 or AGPAT4 or MBOAT2 or AGPAT5 or AGPAT3 or AGPAT2 or MBOAT1 or LCLAT1 or AGPAT1
   Evidence: PMID 16620771

66. 1,2-diacyl-sn-glycerol 3-phosphate phosphohydrolase (MAR00601), EC 3.1.3.4
   H2O + phosphatidate-LD-SM pool → 1,2-diacylglycerol-LD-SM pool + Pi  (cytosol)
   Genes: PLPP1 or LPIN2 or PLPPR2 or PLPPR4 or PLPPR3 or LPIN3 or LPIN1 or PLPP2 or PLPP3 or PLPP4
   Evidence: PMID 8403799, 9370313

67. acyl-CoA:1-acyl-sn-glycerol-3-phosphate 2-O-acyltransferase (MAR00594), EC 2.3.1.51
   1-acylglycerol-3P-bile-PC pool + acyl-CoA-bile-PC pool → CoA + phosphatidate-bile-PC pool  (cytosol)
   Genes: ABHD5 or AGPAT4 or MBOAT2 or AGPAT5 or AGPAT3 or AGPAT2 or MBOAT1 or LCLAT1 or AGPAT1
   Evidence: PMID 16620771

68. 1,2-diacyl-sn-glycerol 3-phosphate phosphohydrolase (MAR00602), EC 3.1.3.4
   H2O + phosphatidate-bile-PC pool → 1,2-diacylglycerol-bile-PC pool + Pi  (cytosol)
   Genes: PLPP1 or LPIN2 or PLPPR2 or PLPPR4 or PLPPR3 or LPIN3 or LPIN1 or PLPP2 or PLPP3 or PLPP4
   Evidence: PMID 15258914, 17463059

69. CDP-diacylglycerol:myo-inositol 3-phosphatidyltransferase (MAR00613), EC 2.7.8.11
   CDP-diacylglycerol-LD-PI pool + inositol → CMP + H+ + PI pool  (endoplasmic reticulum)
   Genes: CDIPT
   Evidence: PMID 9370331

70. MAR07591, EC 1.1.1.2
   NADP+ + 1-acylglycerol-3P pool ⇌ acylglycerone-phosphate + H+ + NADPH  (cytosol)
   Genes: AKR1A1
   Evidence: PMID 7669785

71. 1-Acyl-glycerone-3-phosphate:long-chain-alcohol O-3-phospho-2-oxopropanyltransferase (MAR07594), EC 2.5.1.26
   acylglycerone-phosphate + Hydroxy Alkyl Chain → alkyl-glycerone-3-phosphate + H+ + fatty acid pool  (peroxisome)
   Genes: AGPS

72. plasmanylethanolamine,ferrocytochrome b5:oxygen oxidoreductase (plasmenylethanolamine-forming) (MAR07601), EC 1.14.99.19
   1-alkyl-2-acylglycerophosphoethanolamine + H+ + NADPH + O2 → 2 H2O + NADP+ + O-1-alk-1-enyl-2-acyl-sn-glycero-3-phosphoethanolamine  (cytosol)

73. 1-Alkyl-2-acetyl-sn-glycero-3-phosphocholine acetohydrolase (MAR07612), EC 3.1.1.47
   2-acetyl-1-alkyl-sn-glycero-3-phosphocholine + H2O → 1-organyl-2-lyso-sn-glycero-3-phosphocholine + acetate + H+  (extracellular)
   Genes: PLA2G7

74. ATP:glycerone phosphotransferase (MAR07755), EC 2.7.1.29
   ATP + glycerone → ADP + DHAP + H+  (extracellular)
   Genes: TKFC

75. Acetyl-CoA:choline O-acetyltransferase (MAR08362), EC 2.3.1.6
   acetylcholine + CoA ⇌ acetyl-CoA + choline  (nucleus)
   Genes: CHAT

76. Acetylcholine aectylhydrolase (MAR08421), EC 3.1.1.7, 3.1.1.8
   acetylcholine + H2O → acetate + choline + H+  (extracellular)
   Genes: ACHE or BCHE

77. 1-Alkyl-2-acetyl-sn-glycero-3-phosphocholine acetohydrolase (MAR08519), EC 3.1.1.47
   2-acetyl-1-alkyl-sn-glycero-3-phosphocholine + H2O → 1-alkyl-2-lysoglycerol-3-phosphocholine + acetate + H+  (extracellular)
   Genes: PLA2G7

78. MAR08522
   1-radyl-2-acyl-sn-glycero-3-phosphocholine + H2O → 1-alkyl-2-lysoglycerol-3-phosphocholine + H+ + fatty acid pool  (cytosol)

79. Acetyl-CoA:1-alkyl-sn-glycero-3-phosphocholine 2-O-acetyltransferase (MAR08521)
   1-alkyl-2-lysoglycerol-3-phosphocholine + acetyl-CoA → 2-acetyl-1-alkyl-sn-glycero-3-phosphocholine + CoA  (cytosol)
   Genes: LPCAT2 or LPCAT1 or LPCAT4

80. 1-Alkyl-2-acetyl-sn-glycero-3-phosphocholine acetohydrolase (MAR07611), EC 3.1.1.47
   2-acetyl-1-alkyl-sn-glycero-3-phosphocholine + H2O → 1-organyl-2-lyso-sn-glycero-3-phosphocholine + acetate + H+  (cytosol)
   Genes: PAFAH1B1 or PAFAH1B3 or PAFAH2 or ASPG or PAFAH1B2

81. Acetyl-CoA:1-alkyl-sn-glycero-3-phosphocholine 2-O-acetyltransferase (MAR07613), EC 2.3.1.67
   1-organyl-2-lyso-sn-glycero-3-phosphocholine + acetyl-CoA → 2-acetyl-1-alkyl-sn-glycero-3-phosphocholine + CoA  (cytosol)
   Genes: LPCAT2 or LPCAT1

82. 1-Alkyl-2-acetyl-sn-glycero-3-phosphocholine acetohydrolase (MAR08518), EC 3.1.1.47
   2-acetyl-1-alkyl-sn-glycero-3-phosphocholine + H2O → 1-alkyl-2-lysoglycerol-3-phosphocholine + acetate + H+  (cytosol)
   Genes: PAFAH1B1 or PAFAH1B3 or PAFAH2 or ASPG or PAFAH1B2

83. MAR03824, EC 1.14.14.1
   1-alkyl-2-lysoglycerol-3-phosphocholine + H2O → choline + H+ + 1-Alkyl-Sn-Glycerol 3-Phosphate  (cytosol)

84. MAR03382
   acetyl-CoA + 1-Alkyl-Sn-Glycerol 3-Phosphate ⇌ CoA + 1-Alkyl-2-Acetyl-Sn-Glycerol 3-Phosphate  (cytosol)

85. Alkylacetylglycerophosphatase (MAR03383), EC 3.1.3.59
   H2O + 1-Alkyl-2-Acetyl-Sn-Glycerol 3-Phosphate ⇌ 1-alkyl-2-acetyl-sn-glycerol + Pi  (cytosol)
   Evidence: PMID 8786821

86. phosphatidylcholine phosphatidohydrolase (MAR08523), EC 3.1.4.4
   H2O + PC-LD pool → choline + H+ + phosphatidate-LD-PC pool  (Golgi apparatus)
   Genes: PLD1 or PLD3 or PLD2 or PLD4

87. phosphatidylcholine phosphatidohydrolase (MAR08525), EC 3.1.4.4
   H2O + PC-LD pool → choline + H+ + phosphatidate-LD-PC pool  (endoplasmic reticulum)
   Genes: PLD1 or PLD3 or PLD2 or PLD4

88. Phosphatidate Cytidylyltransferase (MAR00122), EC 2.7.7.41
   CTP + H+ + phosphatidate-LD-PI pool → PPi + CDP-diacylglycerol-LD-PI pool  (mitochondria)
   Genes: CDS2 or CDS1

89. Diacylglycerol Phosphate Kinase (Homo Sapiens) (MAR00141), EC 2.7.1.107
   1,2-diacylglycerol-LD-TAG pool + ATP ⇌ ADP + H+ + phosphatidate-LD-TAG pool  (nucleus)
   Genes: DGKZ or DGKI

90. Choline Phosphatase (MAR01586), EC 3.1.4.4
   H2O + PC-LD pool → choline + H+ + phosphatidate-LD-PC pool  (mitochondria)
   Genes: PLD1
   Evidence: PMID 11481335, 8530346

91. Phosphatidylserine Decarboxylase (MAR01658), EC 4.1.1.65
   H+ + PS-LD pool → CO2 + PE-LD pool  (mitochondria)
   Genes: PISD
   Evidence: PMID 15052331, 9370338

92. Alcohol Dehydrogenase (NADP+) (MAR03271), EC 1.1.1.2
   H+ + NADPH + 1-Acylglycerone 3-Phosphate → NADP+ + Lysophosphatidic Acid  (cytosol)
   Genes: AKR1A1
   Evidence: PMID 7669785

93. Alcohol Dehydrogenase (NADP+) (MAR03354), EC 1.1.1.2
   alkyl-glycerone-3-phosphate + H+ + NADPH → NADP+ + 1-Alkyl-Sn-Glycerol 3-Phosphate  (cytosol)
   Genes: AKR1A1
   Evidence: PMID 3615425

94. Phospholipase D (MAR03791), EC 3.1.4.4
   H2O + PS-LD pool → H+ + serine + phosphatidate-LD-PS pool  (Golgi apparatus)
   Genes: PLD1
   Evidence: PMID 11182251

95. Phospholipase D (MAR03798), EC 3.1.4.4
   H2O + PS-LD pool → H+ + serine + phosphatidate-LD-PS pool  (endoplasmic reticulum)
   Genes: PLD1
   Evidence: PMID 11182251

96. Secretion of VLDL (MAR11898)
   Very Low Density Lipoprotein [cytosol] → Very Low Density Lipoprotein [extracellular]
   Evidence: PMID 12624568
   Note: ISBN:9781904798323;ISBN:9781282335806

97. Secretion of Chylomicron (MAR11899)
   Chylomicron Lipoprotein [cytosol] → Chylomicron Lipoprotein [extracellular]
   Evidence: PMID 12624568
   Note: ISBN:9781904798323;ISBN:9781282335806

Genes: GK5, GK, CHPT1, CEPT1, GPD1, GPD1L, GPD2, ADPRM, GPAM, GPAT4, GPAT2, ABHD5, AGPAT4, MBOAT2, AGPAT5, AGPAT3, AGPAT2, MBOAT1, LCLAT1, AGPAT1, CDS2, CDS1, PGS1, CRLS1, PLPP1, LPIN2, PLPPR2, PLPPR4, PLPPR3, LPIN3, LPIN1, PLPP2, PLPP3, PLPP4, CDIPT, SELENOI, PISD, PTDSS2, PTDSS1, PLD1, PLD3, PLD2, PLD4, PLD6, PLA2G10, PLA2G3, PLA2G4A, PLA2G2D, PLA2G12A, PLA2G5, PLA2G12B, PLA2G2F, PLA2G4D, PLB1, PLA2G4F, PLA2G4B, PLA2G1B, PLAAT3, PLA2G6, PLA2G2C, PLA2G4E, PLA2G2A, PLA2G2E, LPCAT2, LPCAT3, LPCAT1, LPCAT4, LYPLA2, PNPLA6, LYPLA1, PNPLA7, PNPLA8, ASPG, CLCF1, LCAT, GPCPD1, CHKB, CHKA, PCYT1B, PCYT1A, CHAT, ACHE, BCHE, ETNK1, ETNK2, PHOSPHO1, PCYT2, CYP27A1, AKR1A1, AGPS, PAFAH1B1, PAFAH1B3, PAFAH2, PAFAH1B2, PLA2G7, TKFC, ENPP6, ALPL, ALPI, DGKZ, DGKI, PTPMT1